A KEGG organism pathway
Organism: Rhodopseudomonas sp. P1 (Prokaryotes > Bacteria > Alphaproteobacteria > Rhodopseudomonas)
Derived from the reference map by orthology, which does not show that the pathway is active here.
Only part of this genome's gene assignments is listed here.

[Genes]
LRC39_11040: AMP-binding protein [K01897; EC 6.2.1.3]
LRC39_10450: ABC transporter ATP-binding protein [K01996]
LRC39_19545: ABC transporter ATP-binding protein [K01996]
LRC39_06555: branched-chain amino acid ABC transporter permease [K01998]
LRC39_08770: branched-chain amino acid ABC transporter permease [K01998]
LRC39_10440: branched-chain amino acid ABC transporter permease [K01998]
LRC39_02970: ABC transporter substrate-binding protein [K01999]
LRC39_07020: ABC transporter substrate-binding protein [K01999]
LRC39_09435: ABC transporter substrate-binding protein [K01999]
LRC39_17870: ABC transporter substrate-binding protein [K01999]
LRC39_19115: ABC transporter substrate-binding protein [K01999]
LRC39_20575: ABC transporter substrate-binding protein [K01999]
secA (LRC39_02595): preprotein translocase subunit SecA [K03070; EC 7.4.2.8]
secB (LRC39_01545): preprotein translocase subunit SecB [K03071]
secE (LRC39_16815): preprotein translocase subunit SecE [K03073]
secG (LRC39_14545): preprotein translocase subunit SecG [K03075]
secY (LRC39_16585): preprotein translocase subunit SecY [K03076]
ffh (LRC39_01250): signal recognition particle subunit SRP54 [K03106; EC 3.6.5.4]
ftsY (LRC39_01055): fused signal recognition particle receptor [K03110]
yajC (LRC39_14255): preprotein translocase subunit YajC [K03210]
yidC (LRC39_03245): YidC/Oxa1 family membrane protein insertase [K03217]
hfq (LRC39_13235): host factor-I protein [K03666]
ribD (LRC39_13715): diaminohydroxyphosphoribosylaminopyrimidine deaminase / 5-amino-6-(5-phosphoribosylamino)uracil reductase [K11752; EC 3.5.4.26, 1.1.1.193]
rpaI (LRC39_01635): acyl-homoserine lactone synthase [K18096; EC 2.3.1.228, 2.3.1.229, 2.3.1.-]

Name of this pathway: Quorum sensing - Rhodopseudomonas sp. P1
KEGG pathway rhoe02024
Class: Cellular Processes > Cellular community - prokaryotes

Quorum sensing (QS) is a regulatory system that allows bacteria to share information about cell density and adjust gene expression accordingly. All QS bacteria produce and release chemical signal molecules called autoinducers (AIs) that increase in concentration as a function of cell density. The most commonly studied AIs belong to one of the following three categories: acylated homoserine lactones, also referred to as AI-1, used by Gram-negative bacteria; peptide signals, used by Gram-positive bacteria; and AI-2, used by both Gram-negative and Gram-positive bacteria. QS can be divided into at least 4 steps: production of AIs by the bacterial cell; release of AIs, either actively or passively, into the surrounding environment; recognition of AIs by specific receptors; and leading to changes in gene regulation once they exceed a threshold concentration. The processes controlled by QS include virulence, competence, conjugation, antibiotic production, motility, sporulation, and biofilm formation.
